One subsystem of blankName (QuantitativeBiology/ai-hackathon-humangem), a genome-scale metabolic model of Homo sapiens: 4157 reactions and 563 genes (part 7 of 21).

- cysteine [extracellular] + leucine [cytosol] + Na+ [extracellular] -> cysteine [cytosol] + leucine [extracellular] + Na+ [cytosol]. MAR05715, encoded by SLC7A6. PMID 14770309, 14770310. MetaNetX MNXR105724.
- cysteine [cytosol] + Na+ [extracellular] + tyrosine [extracellular] -> cysteine [extracellular] + Na+ [cytosol] + tyrosine [cytosol]. MAR05699, encoded by SLC7A6. PMID 14770309, 14770310. MetaNetX MNXR105711.
- cysteine [extracellular] + Na+ [extracellular] + proline [cytosol] -> cysteine [cytosol] + Na+ [cytosol] + proline [extracellular]. MAR05716, encoded by SLC7A6. PMID 14770309, 14770310. MetaNetX MNXR105725.
- cysteine [cytosol] + leucine [extracellular] + Na+ [extracellular] -> cysteine [extracellular] + leucine [cytosol] + Na+ [cytosol]. MAR05730, encoded by SLC7A6. PMID 14770309, 14770310. MetaNetX MNXR105737.
- cysteine [extracellular] + Na+ [extracellular] + valine [cytosol] -> cysteine [cytosol] + Na+ [cytosol] + valine [extracellular]. MAR05718, encoded by SLC7A6. PMID 14770309, 14770310. MetaNetX MNXR105726.
- cysteine [cytosol] + Na+ [extracellular] + proline [extracellular] -> cysteine [extracellular] + Na+ [cytosol] + proline [cytosol]. MAR05745, encoded by SLC7A6. PMID 14770309, 14770310. MetaNetX MNXR105752.
- cysteine [extracellular] + Na+ [extracellular] + threonine [cytosol] -> cysteine [cytosol] + Na+ [cytosol] + threonine [extracellular]. MAR05719, encoded by SLC7A6 or SLC1A5 or SLC1A4 or SLC7A11. PMID 14770309, 14770310. MetaNetX MNXR97015.
- cysteine [cytosol] + Na+ [extracellular] + valine [extracellular] -> cysteine [extracellular] + Na+ [cytosol] + valine [cytosol]. MAR05775, encoded by SLC7A6. PMID 14770309, 14770310. MetaNetX MNXR105777.
- cysteine [extracellular] + homoserine [cytosol] + Na+ [extracellular] -> cysteine [cytosol] + homoserine [extracellular] + Na+ [cytosol]. MAR05720, encoded by SLC7A6. PMID 14770309, 14770310. MetaNetX MNXR105727.
- cysteine [cytosol] + Na+ [extracellular] + threonine [extracellular] -> cysteine [extracellular] + Na+ [cytosol] + threonine [cytosol]. MAR05790, encoded by SLC7A6 or SLC1A5 or SLC1A4. PMID 14770309, 14770310. MetaNetX MNXR104838.
- cysteine [extracellular] + isoleucine [cytosol] + Na+ [extracellular] -> cysteine [cytosol] + isoleucine [extracellular] + Na+ [cytosol]. MAR05721, encoded by SLC7A6. PMID 14770309, 14770310. MetaNetX MNXR105728.
- cysteine [cytosol] + homoserine [extracellular] + Na+ [extracellular] -> cysteine [extracellular] + homoserine [cytosol] + Na+ [cytosol]. MAR05805, encoded by SLC7A6. PMID 14770309, 14770310. MetaNetX MNXR105802.
- cysteine [extracellular] + lysine [cytosol] + Na+ [extracellular] -> cysteine [cytosol] + lysine [extracellular] + Na+ [cytosol]. MAR05867, encoded by SLC7A6. PMID 14770309, 14770310. MetaNetX MNXR105863.
- cysteine [cytosol] + isoleucine [extracellular] + Na+ [extracellular] -> cysteine [extracellular] + isoleucine [cytosol] + Na+ [cytosol]. MAR05820, encoded by SLC7A6. PMID 14770309, 14770310. MetaNetX MNXR105817.
- cysteine [extracellular] + Na+ [extracellular] + ornithine [cytosol] -> cysteine [cytosol] + Na+ [cytosol] + ornithine [extracellular]. MAR05869, encoded by SLC7A6. PMID 14770309, 14770310. MetaNetX MNXR105865.
- cysteine [cytosol] + lysine [extracellular] -> cysteine [extracellular] + lysine [cytosol]. MAR05915, encoded by SLC7A9 and SLC7A6 and SLC3A1. PMID 14770309, 14770310. MetaNetX MNXR105911.
- cysteine [extracellular] + histidine [cytosol] + Na+ [extracellular] -> cysteine [cytosol] + histidine [extracellular] + Na+ [cytosol]. MAR05870, encoded by SLC7A6. PMID 14770309, 14770310. MetaNetX MNXR105866.
- cysteine [cytosol] + ornithine [extracellular] -> cysteine [extracellular] + ornithine [cytosol]. MAR05947, encoded by SLC7A9 and SLC7A6 and SLC3A1. PMID 14770309, 14770310. MetaNetX MNXR105942.
- cysteine [extracellular] + Na+ [extracellular] -> cysteine [cytosol] + Na+ [cytosol]. MAR06377, encoded by SLC6A15 or SLC1A5 or SLC1A4 or SLC38A4 or SLC6A19. PMID 12845534, 10823827, 11452978, 15632147. MetaNetX MNXR97028.
- cysteine [cytosol] + histidine [extracellular] -> cysteine [extracellular] + histidine [cytosol]. MAR05963, encoded by SLC7A9 and SLC7A6 and SLC3A1. PMID 14770309, 14770310. MetaNetX MNXR105957.
- chloride [extracellular] + cysteine [extracellular] + 2 Na+ [extracellular] -> chloride [cytosol] + cysteine [cytosol] + 2 Na+ [cytosol]. MAR09599, encoded by SLC6A9 or SLC6A14.
- cysteine [cytosol] -> cysteine [mitochondria]. MAR05121, no gene assigned. PMID 911815, 12930836, 16288981. MetaNetX MNXR97029.
- cysteine [extracellular] + H+ [cytosol] + Na+ [extracellular] <-> cysteine [cytosol] + H+ [extracellular] + Na+ [cytosol]. Transport of L-Cysteine with Symport of Sodium And Antiport of Proton by Snat5 Transporter, encoded by SLC38A5. PMID 12845534, 4652039, 18195088. MetaNetX MNXR97010.
- chloride [extracellular] + cysteine [extracellular] + Na+ [extracellular] -> chloride [cytosol] + cysteine [cytosol] + Na+ [cytosol]. Cysteine Transport by B0At3, encoded by CLTRN and SLC6A18.
- glutamine [extracellular] + histidine [cytosol] + Na+ [extracellular] -> glutamine [cytosol] + histidine [extracellular] + Na+ [cytosol]. MAR05840, encoded by SLC7A6. PMID 14770309, 14770310. MetaNetX MNXR105837.
- glutamine [cytosol] + leucine [extracellular] + Na+ [extracellular] -> glutamine [extracellular] + leucine [cytosol] + Na+ [cytosol]. MAR05724, encoded by SLC7A6. PMID 14770309, 14770310. MetaNetX MNXR105731.
- glutamine [extracellular] + leucine [cytosol] + Na+ [extracellular] -> glutamine [cytosol] + leucine [extracellular] + Na+ [cytosol]. MAR05625, encoded by SLC7A6 or SLC7A5. PMID 14770309, 14770310. MetaNetX MNXR105644.
- glutamine [cytosol] + Na+ [extracellular] + proline [extracellular] -> glutamine [extracellular] + Na+ [cytosol] + proline [cytosol]. MAR05739, encoded by SLC7A6. PMID 14770309, 14770310. MetaNetX MNXR105746.
- glutamine [extracellular] + Na+ [extracellular] + proline [cytosol] -> glutamine [cytosol] + Na+ [cytosol] + proline [extracellular]. MAR05626, encoded by SLC7A6 or SLC7A5. PMID 14770309, 14770310. MetaNetX MNXR105645.
- glutamine [cytosol] + Na+ [extracellular] + valine [extracellular] -> glutamine [extracellular] + Na+ [cytosol] + valine [cytosol]. MAR05769, encoded by SLC7A6. PMID 14770309, 14770310. MetaNetX MNXR105771.
- glutamine [extracellular] + Na+ [extracellular] + valine [cytosol] -> glutamine [cytosol] + Na+ [cytosol] + valine [extracellular]. MAR05628, encoded by SLC7A6 or SLC7A5. PMID 14770309, 14770310. MetaNetX MNXR105646.
- glutamine [cytosol] + Na+ [extracellular] + threonine [extracellular] -> glutamine [extracellular] + Na+ [cytosol] + threonine [cytosol]. MAR05784, encoded by SLC7A6 or SLC1A5. PMID 14770309, 14770310. MetaNetX MNXR104839.
- glutamine [extracellular] + Na+ [extracellular] + threonine [cytosol] -> glutamine [cytosol] + Na+ [cytosol] + threonine [extracellular]. MAR05629, encoded by SLC7A6 or SLC1A5. PMID 14770309, 14770310. MetaNetX MNXR100255.
- glutamine [cytosol] + homoserine [extracellular] + Na+ [extracellular] -> glutamine [extracellular] + homoserine [cytosol] + Na+ [cytosol]. MAR05799, encoded by SLC7A6. PMID 14770309, 14770310. MetaNetX MNXR105796.
- glutamine [extracellular] + homoserine [cytosol] + Na+ [extracellular] -> glutamine [cytosol] + homoserine [extracellular] + Na+ [cytosol]. MAR05630, encoded by SLC7A6 or SLC7A5. PMID 14770309, 14770310. MetaNetX MNXR105647.
- glutamine [cytosol] + isoleucine [extracellular] + Na+ [extracellular] -> glutamine [extracellular] + isoleucine [cytosol] + Na+ [cytosol]. MAR05814, encoded by SLC7A6. PMID 14770309, 14770310. MetaNetX MNXR105811.
- glutamine [extracellular] + isoleucine [cytosol] + Na+ [extracellular] -> glutamine [cytosol] + isoleucine [extracellular] + Na+ [cytosol]. MAR05631, encoded by SLC7A6 or SLC7A5. PMID 14770309, 14770310. MetaNetX MNXR105648.
- glutamine [cytosol] + lysine [extracellular] -> glutamine [extracellular] + lysine [cytosol]. MAR05909, encoded by SLC7A9 and SLC7A6 and SLC3A1. PMID 14770309, 14770310. MetaNetX MNXR105905.
- glutamine [extracellular] + lysine [cytosol] + Na+ [extracellular] -> glutamine [cytosol] + lysine [extracellular] + Na+ [cytosol]. MAR05837, encoded by SLC7A6. PMID 14770309, 14770310. MetaNetX MNXR105834.
- glutamine [cytosol] + ornithine [extracellular] -> glutamine [extracellular] + ornithine [cytosol]. MAR05941, encoded by SLC7A9 and SLC7A6 and SLC3A1. PMID 14770309, 14770310. MetaNetX MNXR105936.
- glutamine [extracellular] + Na+ [extracellular] + ornithine [cytosol] -> glutamine [cytosol] + Na+ [cytosol] + ornithine [extracellular]. MAR05839, encoded by SLC7A6. PMID 14770309, 14770310. MetaNetX MNXR105836.
- glutamine [cytosol] + histidine [extracellular] -> glutamine [extracellular] + histidine [cytosol]. MAR05957, encoded by SLC7A9 and SLC7A6 and SLC3A1. PMID 14770309, 14770310. MetaNetX MNXR105951.
- glutamine [extracellular] + H+ [cytosol] + Na+ [extracellular] <-> glutamine [cytosol] + H+ [extracellular] + Na+ [cytosol]. MAR06380, encoded by SLC38A5 or SLC38A3. PMID 12845534. MetaNetX MNXR100261, MNXR100263.
- D-alanine [cytosol] + glutamine [extracellular] <-> D-alanine [extracellular] + glutamine [cytosol]. MAR07643, encoded by SLC7A10 and SLC3A2. MetaNetX MNXR95685.
- D-alanine [cytosol] + glycine [extracellular] <-> D-alanine [extracellular] + glycine [cytosol]. MAR07644, encoded by SLC7A10 and SLC3A2. MetaNetX MNXR95686.
- D-alanine [extracellular] + H+ [extracellular] -> D-alanine [cytosol] + H+ [cytosol]. MAR07645, encoded by SLC36A1. Rhea 28905, 28903; MetaNetX MNXR97135.
- D-alanine [cytosol] -> D-alanine [peroxisome]. MAR07646, encoded by SLC36A1. MetaNetX MNXR95702.
- D-alanine [cytosol] + H+ [cytosol] <-> D-alanine [lysosome] + H+ [lysosome]. MAR08688, encoded by SLC36A1. Rhea 28906, 28903; MetaNetX MNXR95702.
- D-alanine [extracellular] -> D-alanine [cytosol]. MAR09190, encoded by SLC7A10 and SLC3A2.
- glycine [cytosol] + Na+ [extracellular] + serine [extracellular] -> glycine [extracellular] + Na+ [cytosol] + serine [cytosol]. MAR05632, encoded by SLC7A6 or SLC7A5. PMID 14770309, 14770310. MetaNetX MNXR105649.
- glycine [extracellular] + Na+ [extracellular] + serine [cytosol] -> glycine [cytosol] + Na+ [cytosol] + serine [extracellular]. MAR05589, encoded by SLC7A6 or SLC7A5. PMID 14770309, 14770310. MetaNetX MNXR105616.
- glycine [cytosol] + methionine [extracellular] + Na+ [extracellular] -> glycine [extracellular] + methionine [cytosol] + Na+ [cytosol]. MAR05647, encoded by SLC7A6 or SLC7A5. PMID 14770309, 14770310. MetaNetX MNXR105659.
- glycine [extracellular] + methionine [cytosol] + Na+ [extracellular] -> glycine [cytosol] + methionine [extracellular] + Na+ [cytosol]. MAR05590, encoded by SLC7A6 or SLC7A5. PMID 14770309, 14770310. MetaNetX MNXR105617.
- glycine [cytosol] + Na+ [extracellular] + tryptophan [extracellular] -> glycine [extracellular] + Na+ [cytosol] + tryptophan [cytosol]. MAR05662, encoded by SLC7A6 or SLC7A5. PMID 14770309, 14770310. MetaNetX MNXR105674.
- glycine [extracellular] + Na+ [extracellular] + tryptophan [cytosol] -> glycine [cytosol] + Na+ [cytosol] + tryptophan [extracellular]. MAR05591, encoded by SLC7A6 or SLC7A5. PMID 14770309, 14770310. MetaNetX MNXR105618.
- glycine [cytosol] + Na+ [extracellular] + phenylalanine [extracellular] -> glycine [extracellular] + Na+ [cytosol] + phenylalanine [cytosol]. MAR05677, encoded by SLC7A6. PMID 14770309, 14770310. MetaNetX MNXR105689.
- glycine [extracellular] + Na+ [extracellular] + phenylalanine [cytosol] -> glycine [cytosol] + Na+ [cytosol] + phenylalanine [extracellular]. MAR05592, encoded by SLC7A6 or SLC7A5. PMID 14770309, 14770310. MetaNetX MNXR105619.
- glycine [cytosol] + Na+ [extracellular] + tyrosine [extracellular] -> glycine [extracellular] + Na+ [cytosol] + tyrosine [cytosol]. MAR05692, encoded by SLC7A6. PMID 14770309, 14770310. MetaNetX MNXR105704.
- glycine [extracellular] + Na+ [extracellular] + tyrosine [cytosol] -> glycine [cytosol] + Na+ [cytosol] + tyrosine [extracellular]. MAR05593, encoded by SLC7A6 or SLC7A5. PMID 14770309, 14770310. MetaNetX MNXR105620.
- glycine [cytosol] + leucine [extracellular] + Na+ [extracellular] -> glycine [extracellular] + leucine [cytosol] + Na+ [cytosol]. MAR05722, encoded by SLC7A6. PMID 14770309, 14770310. MetaNetX MNXR105729.
- glycine [extracellular] + leucine [cytosol] + Na+ [extracellular] -> glycine [cytosol] + leucine [extracellular] + Na+ [cytosol]. MAR05595, encoded by SLC7A6 or SLC7A5. PMID 14770309, 14770310. MetaNetX MNXR105622.
- glycine [cytosol] + Na+ [extracellular] + proline [extracellular] -> glycine [extracellular] + Na+ [cytosol] + proline [cytosol]. MAR05737, encoded by SLC7A6. PMID 14770309, 14770310. MetaNetX MNXR105744.
- glycine [extracellular] + Na+ [extracellular] + proline [cytosol] -> glycine [cytosol] + Na+ [cytosol] + proline [extracellular]. MAR05596, encoded by SLC7A6 or SLC7A5. PMID 14770309, 14770310. MetaNetX MNXR105623.
- glycine [cytosol] + Na+ [extracellular] + valine [extracellular] -> glycine [extracellular] + Na+ [cytosol] + valine [cytosol]. MAR05767, encoded by SLC7A6. PMID 14770309, 14770310. MetaNetX MNXR105769.
- glycine [extracellular] + Na+ [extracellular] + valine [cytosol] -> glycine [cytosol] + Na+ [cytosol] + valine [extracellular]. MAR05598, encoded by SLC7A6 or SLC7A5. PMID 14770309, 14770310. MetaNetX MNXR105625.
- glycine [cytosol] + Na+ [extracellular] + threonine [extracellular] -> glycine [extracellular] + Na+ [cytosol] + threonine [cytosol]. MAR05782, encoded by SLC7A6. PMID 14770309, 14770310. MetaNetX MNXR105784.
- glycine [extracellular] + Na+ [extracellular] + threonine [cytosol] -> glycine [cytosol] + Na+ [cytosol] + threonine [extracellular]. MAR05599, encoded by SLC7A6 or SLC7A5. PMID 14770309, 14770310. MetaNetX MNXR105626.
- glycine [cytosol] + homoserine [extracellular] + Na+ [extracellular] -> glycine [extracellular] + homoserine [cytosol] + Na+ [cytosol]. MAR05797, encoded by SLC7A6. PMID 14770309, 14770310. MetaNetX MNXR105794.
- glycine [extracellular] + homoserine [cytosol] + Na+ [extracellular] -> glycine [cytosol] + homoserine [extracellular] + Na+ [cytosol]. MAR05600, encoded by SLC7A6 or SLC7A5. PMID 14770309, 14770310. MetaNetX MNXR105627.
- glycine [cytosol] + isoleucine [extracellular] + Na+ [extracellular] -> glycine [extracellular] + isoleucine [cytosol] + Na+ [cytosol]. MAR05812, encoded by SLC7A6. PMID 14770309, 14770310. MetaNetX MNXR105809.
- glycine [extracellular] + isoleucine [cytosol] + Na+ [extracellular] -> glycine [cytosol] + isoleucine [extracellular] + Na+ [cytosol]. MAR05601, encoded by SLC7A6 or SLC7A5. PMID 14770309, 14770310. MetaNetX MNXR105628.
- glycine [cytosol] + lysine [extracellular] -> glycine [extracellular] + lysine [cytosol]. MAR05907, encoded by SLC7A9 and SLC7A6 and SLC3A1. PMID 14770309, 14770310. MetaNetX MNXR105903.
- glycine [extracellular] + lysine [cytosol] + Na+ [extracellular] -> glycine [cytosol] + lysine [extracellular] + Na+ [cytosol]. MAR05827, encoded by SLC7A6. PMID 14770309, 14770310. MetaNetX MNXR105824.
- glycine [cytosol] + ornithine [extracellular] -> glycine [extracellular] + ornithine [cytosol]. MAR05939, encoded by SLC7A9 and SLC7A6 and SLC3A1. PMID 14770309, 14770310. MetaNetX MNXR105935.
- glycine [extracellular] + Na+ [extracellular] + ornithine [cytosol] -> glycine [cytosol] + Na+ [cytosol] + ornithine [extracellular]. MAR05829, encoded by SLC7A6. PMID 14770309, 14770310. MetaNetX MNXR105826.
- glycine [cytosol] + histidine [extracellular] -> glycine [extracellular] + histidine [cytosol]. MAR05955, encoded by SLC7A9 and SLC7A6 and SLC3A1. PMID 14770309, 14770310. MetaNetX MNXR105949.
- glycine [extracellular] + H+ [extracellular] -> glycine [cytosol] + H+ [cytosol]. MAR06371, encoded by SLC36A1 or SLC36A4 or SLC36A3 or SLC36A2. PMID 12748860. Rhea 28901, 28899; MetaNetX MNXR100368.
- ATP [cytosol] + 3 glycine [cytosol] + H2O [cytosol] -> ADP [cytosol] + 3 glycine [extracellular] + H+ [cytosol] + Pi [cytosol]. MAR07737, encoded by SLC32A1. MetaNetX MNXR100366.
- D-serine [cytosol] + glycine [extracellular] <-> D-serine [extracellular] + glycine [cytosol]. MAR08734, encoded by SLC7A10 and SLC3A2. MetaNetX MNXR104337.
- D-serine [cytosol] + glutamine [extracellular] <-> D-serine [extracellular] + glutamine [cytosol]. MAR08733, encoded by SLC7A10 and SLC3A2. MetaNetX MNXR104336.
- D-serine [extracellular] -> D-serine [cytosol]. MAR09191, encoded by SLC7A10 and SLC3A2. Rhea 29457, 29455.
- glutamine [cytosol] + H+ [inner mitochondria] -> glutamine [mitochondria] + H+ [mitochondria]. MAR05101, no gene assigned. PMID 11004451, 2015813. MetaNetX MNXR100259.
- glutamine [mitochondria] + H+ [inner mitochondria] -> glutamine [cytosol] + H+ [mitochondria]. MAR05102, no gene assigned. MetaNetX MNXR100259.
- glutamine [cytosol] -> glutamine [mitochondria]. L-Glutamine Transport via Electroneutral Transporter, no gene assigned. MetaNetX MNXR100259.
- glycine [cytosol] <-> glycine [mitochondria]. MAR05124, encoded by SLC25A38. PMID 27476175. MetaNetX MNXR100371.
- glycine [cytosol] <-> glycine [peroxisome]. MAR03848, no gene assigned. MetaNetX MNXR100371.
- glycine [lysosome] + H+ [lysosome] <-> glycine [cytosol] + H+ [cytosol]. Transport of Glycine   via Proton Symport, Reversible, Lysosomal (EC 2.7.1.31), encoded by SLC36A1. PMID 11390972, 11959859. Rhea 28902, 28899; MetaNetX MNXR100368.
- ATP [cytosol] + glycine [cytosol] + H2O [cytosol] -> ADP [cytosol] + glycine [extracellular] + H+ [cytosol] + Pi [cytosol]. Secretion of Glycine  via Secretory Vesicle (ATP Driven), encoded by SLC32A1. PMID 12750892, 15383652. MetaNetX MNXR100366.
- glycine [extracellular] + H+ [cytosol] + Na+ [extracellular] -> glycine [cytosol] + H+ [extracellular] + Na+ [cytosol]. MAR09606, encoded by SLC38A5.
- H2O + Glycyl-Glycine <-> 2 glycine in the cytosol. Hydrolysis of Glycylycine for Uptake, encoded by CNDP2 or CNDP1. PMID 6993048, 4652039, 4919261, 20178671, 12473676. MetaNetX MNXR100345.
- H2O + Glycylsarcosine <-> glycine + sarcosine in the cytosol. Hydrolysis of Glycylsarcosine for Uptake, encoded by TPP1. PMID 6746633, 4778946, 7171621, 3293467. MetaNetX MNXR100361.
- H2O + L-Prolinylglycine <-> glycine + proline in the cytosol. Hydrolysis of Glycylproline, encoded by PEPD. PMID 15552267. MetaNetX MNXR95829.
- H2O + Leucyl-Glycine <-> glycine + leucine in the cytosol. Hydrolysis of Leucylglycine, no gene assigned. MetaNetX MNXR101042. most probable reaction. added during gap filling.
- H2O + Glycylleucine <-> glycine + leucine in the cytosol. Hydrolysis of Glycylleucine, encoded by DPEP1 or CNDP2. PMID 4074331, 964683. MetaNetX MNXR100349.
- H2O + Glycylproline <-> glycine + proline in the cytosol. Hydrolysis of Prolylglycine, encoded by PEPD. PMID 14580160, 2317925, 18340504, 5817414. MetaNetX MNXR100360.
- proline [cytosol] -> proline [extracellular]. MAR05087, encoded by SLC7A2 or SLC7A8 or SLC7A5 or SLC36A1 or SLC7A1 or SLC43A1 or SLC7A7 or SLC7A3 or SLC43A2. PMID 12930836, 16288981, 911815, 10049700, 10574970, 11389679, 11557028, 11564694, 12824232, 14574404. MetaNetX MNXR103211.
- Na+ [extracellular] + proline [extracellular] -> Na+ [cytosol] + proline [cytosol]. MAR05322, encoded by SLC6A7 or SLC6A15 or SLC38A1 or SLC38A2 or SLC38A4 or SLC6A20. PMID 12845534, 10823827, 11452978, 15632147. MetaNetX MNXR103197.
- proline [cytosol] + serine [extracellular] <-> proline [extracellular] + serine [cytosol]. MAR05506, encoded by SLC7A5. PMID 14770309, 14770310. MetaNetX MNXR105545.
- methionine [cytosol] + proline [extracellular] <-> methionine [extracellular] + proline [cytosol]. MAR05517, encoded by SLC7A5. PMID 14770309, 14770310. MetaNetX MNXR105555.
- methionine [cytosol] + serine [extracellular] <-> methionine [extracellular] + serine [cytosol]. MAR05500, encoded by SLC7A5. PMID 14770309, 14770310. MetaNetX MNXR105539.
- methionine [cytosol] + tryptophan [extracellular] <-> methionine [extracellular] + tryptophan [cytosol]. MAR05512, encoded by SLC7A5. PMID 14770309, 14770310. MetaNetX MNXR105551.
- methionine [cytosol] + phenylalanine [extracellular] <-> methionine [extracellular] + phenylalanine [cytosol]. MAR05513, encoded by SLC7A5. PMID 14770309, 14770310. MetaNetX MNXR105552.
- methionine [cytosol] + tyrosine [extracellular] <-> methionine [extracellular] + tyrosine [cytosol]. MAR05514, encoded by SLC7A5. PMID 14770309, 14770310. MetaNetX MNXR105553.
- leucine [cytosol] + methionine [extracellular] <-> leucine [extracellular] + methionine [cytosol]. MAR05516, encoded by SLC7A5 and SLC3A2. PMID 14770309, 14770310. MetaNetX MNXR101477.
- leucine [cytosol] <-> leucine [extracellular]. MAR05085, encoded by (SLC7A8 and SLC3A2) or SLC7A2 or SLC7A5 or SLC36A1 or SLC7A1 or SLC43A1 or SLC7A7 or SLC7A3 or SLC43A2. PMID 12930836, 16288981, 911815, 10049700, 10574970, 11389679, 11557028, 11564694, 12824232, 14574404. MetaNetX MNXR101057.
- leucine [extracellular] + Na+ [extracellular] -> leucine [cytosol] + Na+ [cytosol]. MAR05315, encoded by SLC7A2 or SLC6A15 or SLC38A1 or SLC38A2 or SLC38A4 or SLC7A1 or SLC7A3 or SLC3A2 or SLC6A19. PMID 12930836, 17322374. MetaNetX MNXR101056.
- leucine [cytosol] + serine [extracellular] <-> leucine [extracellular] + serine [cytosol]. MAR05505, encoded by SLC7A5. PMID 14770309, 14770310. MetaNetX MNXR105544.
- leucine [cytosol] + tryptophan [extracellular] <-> leucine [extracellular] + tryptophan [cytosol]. MAR05526, encoded by SLC7A5. PMID 14770309, 14770310. MetaNetX MNXR105564.
- leucine [cytosol] + phenylalanine [extracellular] <-> leucine [extracellular] + phenylalanine [cytosol]. MAR05535, encoded by SLC7A5 or ABCA1. PMID 14770309, 14770310. MetaNetX MNXR101052.
- leucine [cytosol] + tyrosine [extracellular] <-> leucine [extracellular] + tyrosine [cytosol]. MAR05543, encoded by SLC7A5. PMID 14770309, 14770310. MetaNetX MNXR105574.
- leucine [cytosol] + proline [extracellular] <-> leucine [extracellular] + proline [cytosol]. MAR05557, encoded by SLC7A5. PMID 14770309, 14770310. MetaNetX MNXR105588.
- leucine [cytosol] + valine [extracellular] <-> leucine [extracellular] + valine [cytosol]. MAR05559, encoded by SLC7A5. PMID 14770309, 14770310. MetaNetX MNXR105184.
- leucine [cytosol] + threonine [extracellular] <-> leucine [extracellular] + threonine [cytosol]. MAR05560, encoded by SLC7A5. PMID 14770309, 14770310. MetaNetX MNXR105590.
- homoserine [cytosol] + leucine [extracellular] <-> homoserine [extracellular] + leucine [cytosol]. MAR05561, encoded by SLC7A5. PMID 14770309, 14770310. MetaNetX MNXR105591.
- homoserine [cytosol] <-> homoserine [extracellular]. MAR05441, encoded by SLC43A1. PMID 12930836, 16288981, 911815, 10049700, 10574970, 11389679, 11557028, 11564694, 12824232, 14574404. MetaNetX MNXR100678.
- homoserine [cytosol] + serine [extracellular] <-> homoserine [extracellular] + serine [cytosol]. MAR05510, encoded by SLC7A5. PMID 14770309, 14770310. MetaNetX MNXR105549.
- homoserine [cytosol] + methionine [extracellular] <-> homoserine [extracellular] + methionine [cytosol]. MAR05521, encoded by SLC7A5. PMID 14770309, 14770310. MetaNetX MNXR105559.
- homoserine [cytosol] + tryptophan [extracellular] <-> homoserine [extracellular] + tryptophan [cytosol]. MAR05531, encoded by SLC7A5 or ABCA1. PMID 14770309, 14770310. MetaNetX MNXR105569.
- homoserine [cytosol] + phenylalanine [extracellular] <-> homoserine [extracellular] + phenylalanine [cytosol]. MAR05540, encoded by SLC7A5 or ABCA1. PMID 14770309, 14770310. MetaNetX MNXR105572.
- homoserine [cytosol] + tyrosine [extracellular] <-> homoserine [extracellular] + tyrosine [cytosol]. MAR05548, encoded by SLC7A5. PMID 14770309, 14770310. MetaNetX MNXR105579.
- homoserine [cytosol] + proline [extracellular] <-> homoserine [extracellular] + proline [cytosol]. MAR05566, encoded by SLC7A5. PMID 14770309, 14770310. MetaNetX MNXR105595.
- homoserine [cytosol] + valine [extracellular] <-> homoserine [extracellular] + valine [cytosol]. MAR05573, encoded by SLC7A5. PMID 14770309, 14770310. MetaNetX MNXR105602.
- homoserine [cytosol] + threonine [extracellular] <-> homoserine [extracellular] + threonine [cytosol]. MAR05575, encoded by SLC7A5. PMID 14770309, 14770310. MetaNetX MNXR105604.
- homoserine [cytosol] + isoleucine [extracellular] <-> homoserine [extracellular] + isoleucine [cytosol]. MAR05577, encoded by SLC7A5. PMID 14770309, 14770310. MetaNetX MNXR105606.
- homoserine [extracellular] + Na+ [extracellular] + serine [cytosol] -> homoserine [cytosol] + Na+ [cytosol] + serine [extracellular]. MAR05800, encoded by SLC7A6. PMID 14770309, 14770310. MetaNetX MNXR105797.
- homoserine [cytosol] + Na+ [extracellular] + serine [extracellular] -> homoserine [extracellular] + Na+ [cytosol] + serine [cytosol]. MAR05645, encoded by SLC7A6 or SLC7A5. PMID 14770309, 14770310. MetaNetX MNXR105657.
- homoserine [extracellular] + methionine [cytosol] + Na+ [extracellular] -> homoserine [cytosol] + methionine [extracellular] + Na+ [cytosol]. MAR05801, encoded by SLC7A6. PMID 14770309, 14770310. MetaNetX MNXR105798.
- homoserine [cytosol] + methionine [extracellular] + Na+ [extracellular] -> homoserine [extracellular] + methionine [cytosol] + Na+ [cytosol]. MAR05660, encoded by SLC7A6 or SLC7A5. PMID 14770309, 14770310. MetaNetX MNXR105672.
- homoserine [extracellular] + Na+ [extracellular] + tryptophan [cytosol] -> homoserine [cytosol] + Na+ [cytosol] + tryptophan [extracellular]. MAR05802, encoded by SLC7A6. PMID 14770309, 14770310. MetaNetX MNXR105799.
- homoserine [cytosol] + Na+ [extracellular] + tryptophan [extracellular] -> homoserine [extracellular] + Na+ [cytosol] + tryptophan [cytosol]. MAR05675, encoded by SLC7A6 or SLC7A5. PMID 14770309, 14770310. MetaNetX MNXR105687.
- homoserine [extracellular] + Na+ [extracellular] + phenylalanine [cytosol] -> homoserine [cytosol] + Na+ [cytosol] + phenylalanine [extracellular]. MAR05803, encoded by SLC7A6. PMID 14770309, 14770310. MetaNetX MNXR105800.
- homoserine [cytosol] + Na+ [extracellular] + phenylalanine [extracellular] -> homoserine [extracellular] + Na+ [cytosol] + phenylalanine [cytosol]. MAR05690, encoded by SLC7A6. PMID 14770309, 14770310. MetaNetX MNXR105702.
- homoserine [extracellular] + Na+ [extracellular] + tyrosine [cytosol] -> homoserine [cytosol] + Na+ [cytosol] + tyrosine [extracellular]. MAR05804, encoded by SLC7A6. PMID 14770309, 14770310. MetaNetX MNXR105801.
- homoserine [cytosol] + Na+ [extracellular] + tyrosine [extracellular] -> homoserine [extracellular] + Na+ [cytosol] + tyrosine [cytosol]. MAR05705, encoded by SLC7A6. PMID 14770309, 14770310. MetaNetX MNXR105717.
- homoserine [extracellular] + leucine [cytosol] + Na+ [extracellular] -> homoserine [cytosol] + leucine [extracellular] + Na+ [cytosol]. MAR05806, encoded by SLC7A6. PMID 14770309, 14770310. MetaNetX MNXR105803.
- homoserine [cytosol] + leucine [extracellular] + Na+ [extracellular] -> homoserine [extracellular] + leucine [cytosol] + Na+ [cytosol]. MAR05735, encoded by SLC7A6. PMID 14770309, 14770310. MetaNetX MNXR105742.
- homoserine [extracellular] + Na+ [extracellular] + proline [cytosol] -> homoserine [cytosol] + Na+ [cytosol] + proline [extracellular]. MAR05807, encoded by SLC7A6. PMID 14770309, 14770310. MetaNetX MNXR105804.
- homoserine [cytosol] + Na+ [extracellular] + proline [extracellular] -> homoserine [extracellular] + Na+ [cytosol] + proline [cytosol]. MAR05750, encoded by SLC7A6. PMID 14770309, 14770310. MetaNetX MNXR105757.
- homoserine [extracellular] + Na+ [extracellular] + valine [cytosol] -> homoserine [cytosol] + Na+ [cytosol] + valine [extracellular]. MAR05809, encoded by SLC7A6. PMID 14770309, 14770310. MetaNetX MNXR105806.
- homoserine [cytosol] + Na+ [extracellular] + valine [extracellular] -> homoserine [extracellular] + Na+ [cytosol] + valine [cytosol]. MAR05780, encoded by SLC7A6. PMID 14770309, 14770310. MetaNetX MNXR105782.
- homoserine [extracellular] + Na+ [extracellular] + threonine [cytosol] -> homoserine [cytosol] + Na+ [cytosol] + threonine [extracellular]. MAR05810, encoded by SLC7A6. PMID 14770309, 14770310. MetaNetX MNXR105807.
- homoserine [cytosol] + Na+ [extracellular] + threonine [extracellular] -> homoserine [extracellular] + Na+ [cytosol] + threonine [cytosol]. MAR05795, encoded by SLC7A6. PMID 14770309, 14770310. MetaNetX MNXR105792.
- homoserine [extracellular] + isoleucine [cytosol] + Na+ [extracellular] -> homoserine [cytosol] + isoleucine [extracellular] + Na+ [cytosol]. MAR05811, encoded by SLC7A6. PMID 14770309, 14770310. MetaNetX MNXR105808.
- homoserine [cytosol] + isoleucine [extracellular] + Na+ [extracellular] -> homoserine [extracellular] + isoleucine [cytosol] + Na+ [cytosol]. MAR05826, encoded by SLC7A6. PMID 14770309, 14770310. MetaNetX MNXR105823.
- homoserine [extracellular] + lysine [cytosol] + Na+ [extracellular] -> homoserine [cytosol] + lysine [extracellular] + Na+ [cytosol]. MAR05897, encoded by SLC7A6. PMID 14770309, 14770310. MetaNetX MNXR105893.
- homoserine [cytosol] + lysine [extracellular] -> homoserine [extracellular] + lysine [cytosol]. MAR05921, encoded by SLC7A9 and SLC7A6 and SLC3A1. PMID 14770309, 14770310. MetaNetX MNXR105917.
- homoserine [extracellular] + Na+ [extracellular] + ornithine [cytosol] -> homoserine [cytosol] + Na+ [cytosol] + ornithine [extracellular]. MAR05899, encoded by SLC7A6. PMID 14770309, 14770310. MetaNetX MNXR105895.
- homoserine [cytosol] + ornithine [extracellular] -> homoserine [extracellular] + ornithine [cytosol]. MAR05953, encoded by SLC7A9 and SLC7A6 and SLC3A1. PMID 14770309, 14770310. MetaNetX MNXR105947.
- histidine [cytosol] + homoserine [extracellular] + Na+ [extracellular] -> histidine [extracellular] + homoserine [cytosol] + Na+ [cytosol]. MAR05900, encoded by SLC7A6. PMID 14770309, 14770310. MetaNetX MNXR105896.
- histidine [extracellular] + serine [cytosol] -> histidine [cytosol] + serine [extracellular]. MAR05958, encoded by SLC7A9 and SLC7A6 and SLC3A1. PMID 14770309, 14770310. MetaNetX MNXR105952.
- histidine [cytosol] + Na+ [extracellular] + serine [extracellular] -> histidine [extracellular] + Na+ [cytosol] + serine [cytosol]. MAR05845, encoded by SLC7A6. PMID 14770309, 14770310. MetaNetX MNXR105841.
- histidine [extracellular] + methionine [cytosol] -> histidine [cytosol] + methionine [extracellular]. MAR05959, encoded by SLC7A9 and SLC7A6 and SLC3A1. PMID 14770309, 14770310. MetaNetX MNXR105953.
- histidine [cytosol] + methionine [extracellular] + Na+ [extracellular] -> histidine [extracellular] + methionine [cytosol] + Na+ [cytosol]. MAR05850, encoded by SLC7A6. PMID 14770309, 14770310. MetaNetX MNXR105846.
- histidine [extracellular] + tryptophan [cytosol] -> histidine [cytosol] + tryptophan [extracellular]. MAR05960, encoded by SLC7A9 and SLC7A6 and SLC3A1. PMID 14770309, 14770310. MetaNetX MNXR105954.
- histidine [cytosol] + Na+ [extracellular] + tryptophan [extracellular] -> histidine [extracellular] + Na+ [cytosol] + tryptophan [cytosol]. MAR05855, encoded by SLC7A6. PMID 14770309, 14770310. MetaNetX MNXR105851.
- histidine [extracellular] + phenylalanine [cytosol] -> histidine [cytosol] + phenylalanine [extracellular]. MAR05961, encoded by SLC7A9 and SLC7A6 and SLC3A1. PMID 14770309, 14770310. MetaNetX MNXR105955.
- histidine [cytosol] + Na+ [extracellular] + phenylalanine [extracellular] -> histidine [extracellular] + Na+ [cytosol] + phenylalanine [cytosol]. MAR05860, encoded by SLC7A6. PMID 14770309, 14770310. MetaNetX MNXR105856.
- histidine [extracellular] + tyrosine [cytosol] -> histidine [cytosol] + tyrosine [extracellular]. MAR05962, encoded by SLC7A9 and SLC7A6 and SLC3A1. PMID 14770309, 14770310. MetaNetX MNXR105956.
- histidine [cytosol] + Na+ [extracellular] + tyrosine [extracellular] -> histidine [extracellular] + Na+ [cytosol] + tyrosine [cytosol]. MAR05865, encoded by SLC7A6. PMID 14770309, 14770310. MetaNetX MNXR105861.
- histidine [extracellular] + leucine [cytosol] -> histidine [cytosol] + leucine [extracellular]. MAR05964, encoded by SLC7A9 and SLC7A6 and SLC3A1. PMID 14770309, 14770310. MetaNetX MNXR105958.
- histidine [cytosol] + leucine [extracellular] + Na+ [extracellular] -> histidine [extracellular] + leucine [cytosol] + Na+ [cytosol]. MAR05875, encoded by SLC7A6. PMID 14770309, 14770310. MetaNetX MNXR105871.
- histidine [extracellular] + proline [cytosol] -> histidine [cytosol] + proline [extracellular]. MAR05965, encoded by SLC7A9 and SLC7A6 and SLC3A1. PMID 14770309, 14770310. MetaNetX MNXR105959.
- histidine [cytosol] + Na+ [extracellular] + proline [extracellular] -> histidine [extracellular] + Na+ [cytosol] + proline [cytosol]. MAR05880, encoded by SLC7A6. PMID 14770309, 14770310. MetaNetX MNXR105876.
- histidine [extracellular] + valine [cytosol] -> histidine [cytosol] + valine [extracellular]. MAR05967, encoded by SLC7A9 and SLC7A6 and SLC3A1. PMID 14770309, 14770310. MetaNetX MNXR105961.
- histidine [cytosol] + Na+ [extracellular] + valine [extracellular] -> histidine [extracellular] + Na+ [cytosol] + valine [cytosol]. MAR05890, encoded by SLC7A6. PMID 14770309, 14770310. MetaNetX MNXR105886.
- histidine [extracellular] + threonine [cytosol] -> histidine [cytosol] + threonine [extracellular]. MAR05968, encoded by SLC7A9 and SLC7A6 and SLC3A1. PMID 14770309, 14770310. MetaNetX MNXR105962.
- histidine [cytosol] + Na+ [extracellular] + threonine [extracellular] -> histidine [extracellular] + Na+ [cytosol] + threonine [cytosol]. MAR05895, encoded by SLC7A6. PMID 14770309, 14770310. MetaNetX MNXR105891.
- histidine [extracellular] + homoserine [cytosol] -> histidine [cytosol] + homoserine [extracellular]. MAR05969, encoded by SLC7A9 and SLC7A6 and SLC3A1. PMID 14770309, 14770310. MetaNetX MNXR105963.
- histidine [cytosol] + isoleucine [extracellular] + Na+ [extracellular] -> histidine [extracellular] + isoleucine [cytosol] + Na+ [cytosol]. MAR05905, encoded by SLC7A6. PMID 14770309, 14770310. MetaNetX MNXR105901.
- histidine [extracellular] + isoleucine [cytosol] -> histidine [cytosol] + isoleucine [extracellular]. MAR05970, encoded by SLC7A9 and SLC7A6 and SLC3A1. PMID 14770309, 14770310. MetaNetX MNXR105964.
- H+ [cytosol] + histidine [cytosol] + lysine [mitochondria] -> H+ [mitochondria] + histidine [mitochondria] + lysine [cytosol]. MAR06303, encoded by SLC25A2. PMID 14598172. MetaNetX MNXR106277.
- histidine [mitochondria] + lysine [cytosol] + H+ [inner mitochondria] -> H+ [mitochondria] + histidine [cytosol] + lysine [mitochondria]. MAR06304, encoded by SLC25A2. PMID 14598172. MetaNetX MNXR106285.
- H+ [cytosol] + histidine [cytosol] + ornithine [mitochondria] -> H+ [mitochondria] + histidine [mitochondria] + ornithine [cytosol]. MAR06313, encoded by SLC25A15 or SLC25A2. PMID 14598172. MetaNetX MNXR106284.
- histidine [mitochondria] + ornithine [cytosol] + H+ [inner mitochondria] -> H+ [mitochondria] + histidine [cytosol] + ornithine [mitochondria]. MAR06314, encoded by SLC25A15 or SLC25A2. PMID 14598172. MetaNetX MNXR106287.
- citrulline [mitochondria] + histidine [cytosol] + H+ [inner mitochondria] -> citrulline [cytosol] + H+ [mitochondria] + histidine [mitochondria]. MAR06316, encoded by SLC25A2. PMID 14598172. MetaNetX MNXR106291.
- citrulline [cytosol] + H+ [cytosol] + lysine [mitochondria] -> citrulline [mitochondria] + H+ [mitochondria] + lysine [cytosol]. MAR06305, encoded by SLC25A2. PMID 14598172. MetaNetX MNXR106278.
- citrulline [mitochondria] + lysine [cytosol] + H+ [inner mitochondria] -> citrulline [cytosol] + H+ [mitochondria] + lysine [mitochondria]. MAR06306, encoded by SLC25A2. PMID 14598172. MetaNetX MNXR106289.
- citrulline [cytosol] + histidine [mitochondria] + H+ [inner mitochondria] -> citrulline [mitochondria] + H+ [mitochondria] + histidine [cytosol]. MAR06315, encoded by SLC25A2. PMID 14598172. MetaNetX MNXR106288.
- citrulline [mitochondria] + ornithine [cytosol] + H+ [inner mitochondria] -> citrulline [cytosol] + H+ [mitochondria] + ornithine [mitochondria]. MAR06317, encoded by SLC25A15 or SLC25A2. PMID 14598172.
- citrulline [cytosol] + H+ [cytosol] + ornithine [mitochondria] -> citrulline [mitochondria] + H+ [mitochondria] + ornithine [cytosol]. MAR06318, encoded by SLC25A15 or SLC25A2. PMID 14598172.

Subsystem: Transport reactions